39778.224 (emmamglass/Bacterial_Pathogens_GENRE_Database): Glutathione metabolism
Organism: Veillonella dispar
6 reactions and 4 genes.
The model file names no subsystems; reactions are grouped by the subsystem or pathway that their identifiers have in BiGG, VMH, KEGG or MetaCyc, so a group may be only a fragment of its pathway.
Identifiers like vdn:NCTC11831_01478 are KEGG genes, often of other species, which seem to stand in for this genome's matching genes.

1. S-adenosylmethioninamine:cadaverine 3-aminopropyltransferase, EC 2.5.1.16
   Cadaverine + S-Adenosylmethioninamine <=> Aminopropylcadaverine + H+ + 5-Methylthioadenosine  (cytosol)
   Genes: vdn:NCTC11831_01478

2. Cytosol Aminopeptidase, EC 3.4.11.1, 3.4.11.2, 3.4.11.23
   R-S-Cysteinylglycine + H2O <=> R-S-Alanine + Glycine  (cytosol)
   Genes: vdn:NCTC11831_00261

3. L-cysteinylglycine dipeptidase, EC 3.4.11.1, 3.4.11.2, 3.4.11.23
   Cys-Gly + H2O <=> Glycine + L-Cysteine  (cytosol)
   Genes: vdn:NCTC11831_00261

4. Glutathione Reductase (Nadph), EC 1.6.4.2, 1.8.1.7
   Oxidized glutathione + NADPH + H+ <=> 2 GSH + NADP  (cytosol)
   Genes: llm:llmg_2331

5. GLUTATHIONE PEROXIDASE 6, EC 1.11.1.9
   H2O2 + 2 GSH => 2 H2O + Oxidized glutathione  (cytosol)
   Genes: vdn:NCTC11831_01876

6. Glutathione Gamma-Glutamylaminopeptidase, EC 2.3.2.2, 3.4.19.13
   H2O + GSH <=> Cys-Gly + L-Glutamate  (cytosol)